Pathway: Biosynthesis of secondary metabolites - Caldicellulosiruptor saccharolyticus (part 2 of 2)
KEGG pathway csc01110
Organism: Caldicellulosiruptor saccharolyticus (Prokaryotes > Bacteria > other Bacillota > Caldicellulosiruptor)
Derived from the reference map by orthology, which does not show that the pathway is active here.

Further reactions
  Indoleglycerol phosphate <=> Indole. Indoleglycerol phosphate <=> Indole + D-Glyceraldehyde 3-phosphate (R02340, EC 4.2.1.20). Catalysed by tryptophan synthase alpha chain: Csac_2230; tryptophan synthase beta chain: Csac_2231; tryptophan synthase beta chain: Csac_0030.
  L-Methionine <=> S-Adenosyl-L-methionine. Orthophosphate + Diphosphate + S-Adenosyl-L-methionine <=> ATP + L-Methionine + H2O (R00177, EC 2.5.1.6). Catalysed by S-adenosylmethionine synthetase: Csac_0857.
  Acetyl-CoA + Oxaloacetate <=> Citrate. Citrate + CoA <=> Acetyl-CoA + H2O + Oxaloacetate (R00351, EC 2.3.3.3). Catalysed by citrate (Re)-synthase: Csac_0724, Csac_0746, Csac_2456.
  Citrate <=> cis-Aconitate. Citrate <=> cis-Aconitate + H2O (R01325, EC 4.2.1.3). Catalysed by aconitate hydratase: Csac_0750.
  cis-Aconitate <=> Isocitrate. Isocitrate <=> cis-Aconitate + H2O (R01900, EC 4.2.1.3). Catalysed by aconitate hydratase: Csac_0750.
  12,18-Didecarboxysiroheme <=> Fe-coproporphyrin III (R12001). Catalysed by Fe-coproporphyrin III synthase: Csac_1125.
  L-Arogenate <=> L-Phenylalanine. L-Arogenate <=> L-Phenylalanine + H2O + CO2 (R00691, EC 4.2.1.51). Catalysed by prephenate dehydratase: Csac_1462.
  4,4'-Diaponeurosporenic acid <=> Glucosyl-4,4'-diaponeurosporenoate (R07655, EC 2.4.1.-). Catalysed by 4,4'-diaponeurosporenoate glycosyltransferase: Csac_2426.
  trans,trans-Farnesyl diphosphate <=> di-trans,poly-cis-Undecaprenyl diphosphate. trans,trans-Farnesyl diphosphate + 8 Isopentenyl diphosphate <=> di-trans,poly-cis-Undecaprenyl diphosphate + 8 Diphosphate (R06447, EC 2.5.1.31). Catalysed by undecaprenyl diphosphate synthase: Csac_2355.
  S-Farnesyl protein <=> Protein C-terminal S-farnesyl-L-cysteine. S-Farnesyl protein + H2O <=> Protein C-terminal S-farnesyl-L-cysteine + Peptide (R09845, EC 3.4.24.84). Catalysed by STE24 endopeptidase: Csac_0642.
  Acyl-carrier protein + Malonyl-CoA <=> Malonyl-[acyl-carrier protein]. Malonyl-CoA + Acyl-carrier protein <=> CoA + Malonyl-[acyl-carrier protein] (R01626, EC 2.3.1.39). Catalysed by [acyl-carrier-protein] S-malonyltransferase: Csac_1604.
  cis-beta-D-Glucosyl-2-hydroxycinnamate <=> cis-2-Hydroxycinnamate. cis-beta-D-Glucosyl-2-hydroxycinnamate + H2O <=> cis-2-Hydroxycinnamate + D-Glucose (R04998, EC 3.2.1.21). Catalysed by beta-glucosidase: Csac_0586, Csac_1102; beta-glucosidase: Csac_1089.
  Malonyl-CoA <=> Dodecanoyl-[acyl-carrier protein]. Malonyl-CoA + Acetyl-CoA <=> Dodecanoyl-[acyl-carrier protein] (R11671). Catalysed by 3-oxoacyl-[acyl-carrier protein] reductase: Csac_1605; [acyl-carrier-protein] S-malonyltransferase: Csac_1604.
  L-Aspartate <=> Oxaloacetate. L-Aspartate + 2-Oxoglutarate <=> Oxaloacetate + L-Glutamate (R00355, EC 2.6.1.1). Catalysed by aspartate aminotransferase: Csac_1578.
  Glycerone phosphate <=> sn-Glycerol 1-phosphate. sn-Glycerol 1-phosphate + NAD+ <=> Glycerone phosphate + NADH + H+ (R05679, EC 1.1.1.261). Catalysed by glycerol-1-phosphate dehydrogenase [NAD(P)+]: Csac_0948.
  Glycerone phosphate <=> sn-Glycerol 1-phosphate. sn-Glycerol 1-phosphate + NADP+ <=> Glycerone phosphate + NADPH + H+ (R05680, EC 1.1.1.261). Catalysed by glycerol-1-phosphate dehydrogenase [NAD(P)+]: Csac_0948.
  Pyruvate <=> Phosphoenolpyruvate. ATP + Pyruvate <=> ADP + Phosphoenolpyruvate (R00200, EC 2.7.1.40). Catalysed by pyruvate kinase: Csac_1831.
  Pyruvate <=> Acetyl-CoA. Pyruvate + CoA + NAD+ <=> Acetyl-CoA + CO2 + NADH + H+ (R00209, EC 1.2.1.104). Catalysed by dihydrolipoyl dehydrogenase: Csac_0873; pyruvate dehydrogenase E2 component (dihydrolipoyllysine-residue acetyltransferase): Csac_0872.
  Pyruvate <=> Acetyl-CoA. 2 Reduced ferredoxin + Acetyl-CoA + CO2 + 2 H+ <=> 2 Oxidized ferredoxin + Pyruvate + CoA (R01196, EC 1.2.7.1, 1.2.7.11). Catalysed by pyruvate ferredoxin oxidoreductase alpha subunit: Csac_1460, Csac_2248; pyruvate ferredoxin oxidoreductase beta subunit: Csac_1461; pyruvate ferredoxin oxidoreductase delta subunit: Csac_1459; pyruvate ferredoxin oxidoreductase gamma subunit: Csac_1458, Csac_2249; 2-oxoglutarate/2-oxoacid ferredoxin oxidoreductase subunit alpha: Csac_1549; 2-oxoglutarate/2-oxoacid ferredoxin oxidoreductase subunit beta: Csac_1550.
  Oxaloacetate <=> Phosphoenolpyruvate. GTP + Oxaloacetate <=> GDP + Phosphoenolpyruvate + CO2 (R00431, EC 4.1.1.32). Catalysed by phosphoenolpyruvate carboxykinase (GTP): Csac_0274.
  Oxaloacetate <=> Phosphoenolpyruvate. ITP + Oxaloacetate <=> IDP + Phosphoenolpyruvate + CO2 (R00726, EC 4.1.1.32). Catalysed by phosphoenolpyruvate carboxykinase (GTP): Csac_0274.
  L-Tyrosine <=> 3-(4-Hydroxyphenyl)pyruvate. L-Tyrosine + 2-Oxoglutarate <=> 3-(4-Hydroxyphenyl)pyruvate + L-Glutamate (R00734, EC 2.6.1.1, 2.6.1.9). Catalysed by aspartate aminotransferase: Csac_1578; histidinol-phosphate aminotransferase: Csac_2024, Csac_2697.
  Dimethylallyl diphosphate <=> tRNA containing 6-isopentenyladenosine. Dimethylallyl diphosphate + tRNA adenine <=> Diphosphate + tRNA containing 6-isopentenyladenosine (R01122, EC 2.5.1.75). Catalysed by tRNA dimethylallyltransferase: Csac_2045.
  Dimethylallyl diphosphate <=> 1-Hydroxy-2-methyl-2-butenyl 4-diphosphate. Dimethylallyl diphosphate + 2 Oxidized ferredoxin + H2O <=> 1-Hydroxy-2-methyl-2-butenyl 4-diphosphate + 2 Reduced ferredoxin + 2 H+ (R08210, EC 1.17.7.4). Catalysed by 4-hydroxy-3-methylbut-2-en-1-yl diphosphate reductase: Csac_1891.
  2-Oxoglutarate <=> Succinyl-CoA. 2 Reduced ferredoxin + Succinyl-CoA + CO2 + 2 H+ <=> 2 Oxidized ferredoxin + 2-Oxoglutarate + CoA (R01197, EC 1.2.7.11, 1.2.7.3). Catalysed by 2-oxoglutarate/2-oxoacid ferredoxin oxidoreductase subunit alpha: Csac_1549; 2-oxoglutarate/2-oxoacid ferredoxin oxidoreductase subunit beta: Csac_1550; 2-oxoglutarate ferredoxin oxidoreductase subunit delta: Csac_1548; 2-oxoglutarate ferredoxin oxidoreductase subunit gamma: Csac_1551.
  2-Oxoglutarate <=> Succinyl-CoA. 2-Oxoglutarate + CoA + NAD+ <=> Succinyl-CoA + CO2 + NADH + H+ (R08549, EC 1.2.1.105). Catalysed by dihydrolipoyl dehydrogenase: Csac_0873.
  L-Glutamate <=> L-Glutamyl 5-phosphate. ATP + L-Glutamate <=> ADP + L-Glutamyl 5-phosphate (R00239, EC 2.7.2.11). Catalysed by glutamate 5-kinase: Csac_1707.
  L-Glutamate <=> N-Acetyl-L-glutamate. Acetyl-CoA + L-Glutamate <=> CoA + N-Acetyl-L-glutamate (R00259, EC 2.3.1.1). Catalysed by N-acetylglutamate synthase: Csac_1233.
  N-Acetyl-L-glutamate <=> N-Acetyl-L-glutamate 5-phosphate. ATP + N-Acetyl-L-glutamate <=> ADP + N-Acetyl-L-glutamate 5-phosphate (R02649, EC 2.7.2.8). Catalysed by acetylglutamate kinase: Csac_1530.
  Uroporphyrinogen I <=> Coproporphyrinogen I. Uroporphyrinogen I <=> Coproporphyrinogen I + 4 CO2 (R04972, EC 4.1.1.37). Catalysed by uroporphyrinogen decarboxylase: Csac_2695.
  3-Phospho-D-glycerate <=> 3-Phospho-D-glyceroyl phosphate. ATP + 3-Phospho-D-glycerate <=> ADP + 3-Phospho-D-glyceroyl phosphate (R01512, EC 2.7.2.3). Catalysed by phosphoglycerate kinase: Csac_1952.
  3-Phospho-D-glycerate <=> 3-Phosphonooxypyruvate. 3-Phospho-D-glycerate + NAD+ <=> 3-Phosphonooxypyruvate + NADH + H+ (R01513, EC 1.1.1.95). Catalysed by D-3-phosphoglycerate dehydrogenase / 2-oxoglutarate reductase: Csac_1304.
  L-Serine <=> O-Phospho-L-serine. O-Phospho-L-serine + H2O <=> L-Serine + Orthophosphate (R00582, EC 3.1.3.3). Catalysed by phosphoserine phosphatase: Csac_1886.
  L-Homocysteine <=> L-Methionine. 5-Methyltetrahydrofolate + L-Homocysteine <=> Tetrahydrofolate + L-Methionine (R00946, EC 2.1.1.13). Catalysed by methionine synthase / methylenetetrahydrofolate reductase (NADH): Csac_1165.
  2-(2'-Methylthio)ethylmalic acid <=> 3-(2'-Methylthio)ethylmalic acid (R08620, EC 4.2.1.170). Catalysed by 3-isopropylmalate/(R)-2-methylmalate dehydratase large subunit: Csac_1331.
  2-Oxo-5-methylthiopentanoic acid <=> Homomethionine. 2-Oxo-5-methylthiopentanoic acid + L-Amino acid <=> Homomethionine + 2-Oxo acid (R08622, EC 2.6.1.-). Catalysed by branched-chain amino acid aminotransferase: Csac_0835.
  L-Homocysteine <=> L-Methionine. 5-Methyltetrahydropteroyltri-L-glutamate + L-Homocysteine <=> Tetrahydropteroyltri-L-glutamate + L-Methionine (R04405, EC 2.1.1.14). Catalysed by 5-methyltetrahydropteroyltriglutamate--homocysteine methyltransferase: Csac_0302.
  D-Glycerate <=> 2-Phospho-D-glycerate. D-Glycerate + ATP <=> 2-Phospho-D-glycerate + ADP (R08572, EC 2.7.1.165). Catalysed by glycerate 2-kinase: Csac_1341.
  2-Phospho-D-glycerate <=> Phosphoenolpyruvate. 2-Phospho-D-glycerate <=> Phosphoenolpyruvate + H2O (R00658, EC 4.2.1.11). Catalysed by enolase 1/2/3: Csac_1950.
  2-Phospho-D-glycerate <=> 3-Phospho-D-glycerate (R01518, EC 5.4.2.12). Catalysed by 2,3-bisphosphoglycerate-independent phosphoglycerate mutase: Csac_0448, Csac_1951.
  Ammonia <=> L-Glutamine. L-Glutamine + H2O <=> L-Glutamate + Ammonia (R00256, EC 3.5.1.2, 6.3.5.5). Catalysed by carbamoyl-phosphate synthase large subunit: Csac_1934, Csac_2228; carbamoyl-phosphate synthase small subunit: Csac_2227; phosphoribosylformylglycinamidine synthase subunit PurQ / glutaminase: Csac_1997.
  L-Proline <=> (S)-1-Pyrroline-5-carboxylate. L-Proline + NAD+ <=> (S)-1-Pyrroline-5-carboxylate + NADH + H+ (R01248, EC 1.5.1.2). Catalysed by pyrroline-5-carboxylate reductase: Csac_1902.
  L-Proline <=> (S)-1-Pyrroline-5-carboxylate. L-Proline + NADP+ <=> (S)-1-Pyrroline-5-carboxylate + NADPH + H+ (R01251, EC 1.5.1.2). Catalysed by pyrroline-5-carboxylate reductase: Csac_1902.
  Phosphatidate <=> CDP-diacylglycerol. CTP + Phosphatidate <=> Diphosphate + CDP-diacylglycerol (R01799, EC 2.7.7.41). Catalysed by phosphatidate cytidylyltransferase: Csac_2354.
  Phosphatidate <=> 1-Acyl-sn-glycerol 3-phosphate. Phosphatidate + CoA <=> 1-Acyl-sn-glycerol 3-phosphate + Acyl-CoA (R02241, EC 2.3.1.51). Catalysed by 1-acyl-sn-glycerol-3-phosphate acyltransferase: Csac_1890.
  1,2-Diacyl-sn-glycerol <=> Phosphatidate. ATP + 1,2-Diacyl-sn-glycerol <=> ADP + Phosphatidate (R02240, EC 2.7.1.107). Catalysed by diacylglycerol kinase (ATP): Csac_1840.
  L-Glutamate 5-semialdehyde <=> L-Glutamyl 5-phosphate. L-Glutamate 5-semialdehyde + Orthophosphate + NADP+ <=> L-Glutamyl 5-phosphate + NADPH + H+ (R03313, EC 1.2.1.41). Catalysed by glutamate-5-semialdehyde dehydrogenase: Csac_1708.
  N-Acetyl-L-glutamate 5-semialdehyde <=> N-Acetyl-L-glutamate 5-phosphate. N-Acetyl-L-glutamate 5-semialdehyde + Orthophosphate + NADP+ <=> N-Acetyl-L-glutamate 5-phosphate + NADPH + H+ (R03443, EC 1.2.1.38). Catalysed by N-acetyl-gamma-glutamyl-phosphate reductase: Csac_1531.
  S-Adenosylmethioninamine + Putrescine <=> Spermidine. S-Adenosylmethioninamine + Putrescine <=> 5'-Methylthioadenosine + Spermidine (R01920, EC 2.5.1.16). Catalysed by spermidine synthase: Csac_1879.
  sn-Glycerol 3-phosphate <=> Glycerone phosphate. sn-Glycerol 3-phosphate + FAD <=> Glycerone phosphate + FADH2 (R00848, EC 1.1.5.3). Catalysed by glycerol-3-phosphate dehydrogenase: Csac_1502.
  sn-Glycerol 3-phosphate <=> 1-Acyl-sn-glycerol 3-phosphate. Acyl phosphate + sn-Glycerol 3-phosphate <=> 1-Acyl-sn-glycerol 3-phosphate + Orthophosphate (R12241, EC 2.3.1.275). Catalysed by acyl phosphate:glycerol-3-phosphate acyltransferase: Csac_0901, Csac_1246, Csac_2427.
  D-Ribulose 5-phosphate <=> D-Xylulose 5-phosphate (R01529, EC 5.1.3.1). Catalysed by ribulose-phosphate 3-epimerase: Csac_2074.
  D-Fructose 6-phosphate <=> D-Fructose 1,6-bisphosphate. ATP + D-Fructose 6-phosphate <=> ADP + D-Fructose 1,6-bisphosphate (R00756, EC 2.7.1.11). Catalysed by 6-phosphofructokinase 1: Csac_1830; ATP-dependent phosphofructokinase / diphosphate-dependent phosphofructokinase: Csac_2366.
  D-Fructose 1,6-bisphosphate <=> Glycerone phosphate + D-Glyceraldehyde 3-phosphate (R01068, EC 4.1.2.13). Catalysed by fructose-bisphosphate aldolase, class II: Csac_0349, Csac_1189.
  D-Glyceraldehyde 3-phosphate <=> Glycerone phosphate (R01015, EC 5.3.1.1). Catalysed by triosephosphate isomerase (TIM): Csac_1952.
  D-Glyceraldehyde 3-phosphate <=> 3-Phospho-D-glyceroyl phosphate. D-Glyceraldehyde 3-phosphate + Orthophosphate + NAD+ <=> 3-Phospho-D-glyceroyl phosphate + NADH + H+ (R01061, EC 1.2.1.12). Catalysed by glyceraldehyde 3-phosphate dehydrogenase (phosphorylating): Csac_1953.
  D-Glyceraldehyde 3-phosphate + D-Fructose 6-phosphate <=> D-Erythrose 4-phosphate + D-Xylulose 5-phosphate. D-Fructose 6-phosphate + D-Glyceraldehyde 3-phosphate <=> D-Erythrose 4-phosphate + D-Xylulose 5-phosphate (R01067, EC 2.2.1.1). Catalysed by transketolase: Csac_1351, Csac_1352.
  D-Glyceraldehyde 3-phosphate + Sedoheptulose 7-phosphate <=> D-Xylulose 5-phosphate + D-Ribose 5-phosphate. Sedoheptulose 7-phosphate + D-Glyceraldehyde 3-phosphate <=> D-Ribose 5-phosphate + D-Xylulose 5-phosphate (R01641, EC 2.2.1.1). Catalysed by transketolase: Csac_1351, Csac_1352.
  D-Ribose 5-phosphate <=> 5-Phospho-alpha-D-ribose 1-diphosphate. ATP + D-Ribose 5-phosphate <=> AMP + 5-Phospho-alpha-D-ribose 1-diphosphate (R01049, EC 2.7.6.1). Catalysed by ribose-phosphate pyrophosphokinase: Csac_1204.
  D-Ribose 5-phosphate <=> D-Ribulose 5-phosphate (R01056, EC 5.3.1.6). Catalysed by ribose 5-phosphate isomerase B: Csac_1200.
  D-Glyceraldehyde 3-phosphate + Sedoheptulose 7-phosphate <=> D-Erythrose 4-phosphate + D-Fructose 6-phosphate. Sedoheptulose 7-phosphate + D-Glyceraldehyde 3-phosphate <=> D-Erythrose 4-phosphate + D-Fructose 6-phosphate (R08575, EC 2.2.1.2). Catalysed by transaldolase: Csac_2036.
  D-Fructose 6-phosphate <=> D-Fructose 1,6-bisphosphate. Diphosphate + D-Fructose 6-phosphate <=> Orthophosphate + D-Fructose 1,6-bisphosphate (R00764, EC 2.7.1.90). Catalysed by ATP-dependent phosphofructokinase / diphosphate-dependent phosphofructokinase: Csac_2366.
  2-Oxoadipate <=> Glutaryl-CoA. 2-Oxoadipate + CoA + NAD+ <=> Glutaryl-CoA + CO2 + NADH + H+ (R01933, EC 1.2.1.-). Catalysed by dihydrolipoyl dehydrogenase: Csac_0873.
  Deacetylcephalosporin C <=> Cephalosporin C. Cephalosporin C + H2O <=> Deacetylcephalosporin C + Acetate (R03062, EC 3.1.1.41). Catalysed by cephalosporin-C deacetylase: Csac_2436.
  Indole <=> L-Tryptophan. L-Serine + Indole <=> L-Tryptophan + H2O (R00674, EC 4.2.1.20). Catalysed by tryptophan synthase alpha chain: Csac_2230; tryptophan synthase beta chain: Csac_2231; tryptophan synthase beta chain: Csac_0030.
  S-Adenosyl-L-methionine <=> S-Adenosylmethioninamine. S-Adenosyl-L-methionine + H+ <=> S-Adenosylmethioninamine + CO2 (R00178, EC 4.1.1.50). Catalysed by S-adenosylmethionine decarboxylase: Csac_1308.
  L-Arginine <=> Agmatine. L-Arginine <=> Agmatine + CO2 (R00566, EC 4.1.1.19). Catalysed by arginine decarboxylase: Csac_1361.
  Agmatine <=> Putrescine. Agmatine + H2O <=> Putrescine + Urea (R01157, EC 3.5.3.11). Catalysed by agmatinase: Csac_1880.
  Prephenate <=> 3-(4-Hydroxyphenyl)pyruvate. Prephenate + NAD+ <=> 3-(4-Hydroxyphenyl)pyruvate + CO2 + NADH + H+ (R01728, EC 1.3.1.12). Catalysed by prephenate dehydrogenase: Csac_2699.
  Isocitrate <=> 2-Oxoglutarate. Isocitrate + NAD+ <=> 2-Oxoglutarate + CO2 + NADH + H+ (R00709, EC 1.1.1.41). Catalysed by isocitrate dehydrogenase (NAD+): Csac_0751.
  (S)-Malate <=> Fumarate. (S)-Malate <=> Fumarate + H2O (R01082, EC 4.2.1.2). Catalysed by fumarate hydratase subunit alpha: Csac_2759; fumarate hydratase subunit beta: Csac_0738.
  alpha-D-Glucose 6-phosphate <=> beta-D-Glucose 6-phosphate (R02739, EC 5.3.1.9). Catalysed by glucose/mannose-6-phosphate isomerase: Csac_1187.
  alpha-D-Glucose 6-phosphate <=> beta-D-Fructose 6-phosphate (R02740, EC 5.3.1.9). Catalysed by glucose/mannose-6-phosphate isomerase: Csac_1187.
  alpha-D-Glucose 6-phosphate <=> D-Fructose 6-phosphate (R13199, EC 5.3.1.9). Catalysed by glucose/mannose-6-phosphate isomerase: Csac_1187.
  D-Glucose 6-phosphate <=> D-Glucose. ATP + D-Glucose <=> ADP + D-Glucose 6-phosphate (R00299, EC 2.7.1.2). Catalysed by glucokinase: Csac_0778.
  D-Glucose 6-phosphate <=> D-Fructose 6-phosphate (R00771, EC 5.3.1.9). Catalysed by glucose/mannose-6-phosphate isomerase: Csac_1187.
  myo-Inositol <=> 2,4,6/3,5-Pentahydroxycyclohexanone. myo-Inositol + NAD+ <=> 2,4,6/3,5-Pentahydroxycyclohexanone + NADH + H+ (R01183, EC 1.1.1.18). Catalysed by myo-inositol 2-dehydrogenase / D-chiro-inositol 1-dehydrogenase: Csac_2738.
  Starch <=> D-Glucose 1-phosphate. Starch + Orthophosphate <=> Amylose + D-Glucose 1-phosphate (R02111, EC 2.4.1.1). Catalysed by glycogen phosphorylase: Csac_0429, Csac_0780; pullulanase: Csac_0671, Csac_0689.
  Starch <=> Maltose + Dextrin. Starch <=> Dextrin + Maltose (R02112, EC 3.2.1.1, 3.2.1.133). Catalysed by alpha-amylase: Csac_0408; cyclomaltodextrinase / maltogenic alpha-amylase / neopullulanase: Csac_0426.
  Maltodextrin <=> Maltose. Maltodextrin + H2O <=> Maltose (R11262, EC 3.2.1.1, 3.2.1.133). Catalysed by alpha-amylase: Csac_0408; cyclomaltodextrinase / maltogenic alpha-amylase / neopullulanase: Csac_0426.
  alpha,alpha-Trehalose <=> D-Glucose. alpha,alpha-Trehalose + Orthophosphate <=> D-Glucose + beta-D-Glucose 1-phosphate (R02727, EC 2.4.1.64). Catalysed by alpha,alpha-trehalose phosphorylase: Csac_0444.
  L-Homoserine <=> O-Succinyl-L-homoserine. Succinyl-CoA + L-Homoserine <=> CoA + O-Succinyl-L-homoserine (R01777, EC 2.3.1.46). Catalysed by homoserine O-acetyltransferase/O-succinyltransferase: Csac_1575.
  Aminofructose 6-phosphate <=> Iminoerythrose 4-phosphate. Aminofructose 6-phosphate + D-Ribose 5-phosphate <=> Iminoerythrose 4-phosphate + Sedoheptulose 7-phosphate (R06590, EC 2.2.1.1). Catalysed by transketolase: Csac_1351, Csac_1352.
  AMP <=> ADP. ATP + AMP <=> 2 ADP (R00127, EC 2.7.4.3). Catalysed by adenylate kinase: Csac_2267.
  IMP <=> 1-(5'-Phosphoribosyl)-5-formamido-4-imidazolecarboxamide. IMP + H2O <=> 1-(5'-Phosphoribosyl)-5-formamido-4-imidazolecarboxamide (R01127, EC 3.5.4.10). Catalysed by phosphoribosylaminoimidazolecarboxamide formyltransferase / IMP cyclohydrolase: Csac_1992.
  IMP <=> Xanthosine 5'-phosphate. IMP + NAD+ + H2O <=> Xanthosine 5'-phosphate + NADH + H+ (R01130, EC 1.1.1.205). Catalysed by IMP dehydrogenase: Csac_1713.
  Xanthosine 5'-phosphate <=> Xanthine. Xanthosine 5'-phosphate + Diphosphate <=> Xanthine + 5-Phospho-alpha-D-ribose 1-diphosphate (R02142, EC 2.4.2.8). Catalysed by hypoxanthine phosphoribosyltransferase: Csac_1209.
  Xanthosine <=> Xanthine. Xanthosine + Orthophosphate <=> Xanthine + alpha-D-Ribose 1-phosphate (R02297, EC 2.4.2.1). Catalysed by purine-nucleoside phosphorylase: Csac_2315.
  Sulfate <=> Adenylyl sulfate. ATP + Sulfate <=> Diphosphate + Adenylyl sulfate (R00529, EC 2.7.7.4). Catalysed by sulfate adenylyltransferase subunit 1: Csac_1643; sulfate adenylyltransferase subunit 2: Csac_1642.
  L-Asparagine <=> L-Aspartate. ATP + L-Aspartate + L-Glutamine + H2O <=> AMP + Diphosphate + L-Asparagine + L-Glutamate (R00578, EC 6.3.5.4). Catalysed by asparagine synthase (glutamine-hydrolysing): Csac_2226.
  (S)-Lactate <=> Pyruvate. (S)-Lactate + NAD+ <=> Pyruvate + NADH + H+ (R00703, EC 1.1.1.27). Catalysed by L-lactate dehydrogenase: Csac_1027.
  Ethanol <=> Acetaldehyde. Ethanol + NAD+ <=> Acetaldehyde + NADH + H+ (R00754, EC 1.1.1.1). Catalysed by alcohol dehydrogenase: Csac_0711; alcohol dehydrogenase, propanol-preferring: Csac_0395; alcohol dehydrogenase: Csac_0407.
  5-Phosphoribosylamine <=> 5-Phospho-alpha-D-ribose 1-diphosphate. 5-Phosphoribosylamine + Diphosphate + L-Glutamate <=> L-Glutamine + 5-Phospho-alpha-D-ribose 1-diphosphate + H2O (R01072, EC 2.4.2.14). Catalysed by amidophosphoribosyltransferase: Csac_1995.
  L-Leucine <=> 4-Methyl-2-oxopentanoate. L-Leucine + 2-Oxoglutarate <=> 4-Methyl-2-oxopentanoate + L-Glutamate (R01090, EC 2.6.1.42). Catalysed by branched-chain amino acid aminotransferase: Csac_0835.
  beta-D-Glucose <=> beta-D-Glucose 6-phosphate. ATP + beta-D-Glucose <=> ADP + beta-D-Glucose 6-phosphate (R01600, EC 2.7.1.2). Catalysed by glucokinase: Csac_0778.
  Apo-[acyl-carrier protein] <=> Acyl-carrier protein. CoA + Apo-[acyl-carrier protein] <=> Adenosine 3',5'-bisphosphate + Acyl-carrier protein (R01625, EC 2.7.8.7). Catalysed by holo-[acyl-carrier protein] synthase: Csac_1038.
  alpha-D-Glucose <=> alpha-D-Glucose 6-phosphate. ATP + alpha-D-Glucose <=> ADP + alpha-D-Glucose 6-phosphate (R01786, EC 2.7.1.2). Catalysed by glucokinase: Csac_0778.
  N-Acetylornithine <=> N-Acetyl-L-glutamate 5-semialdehyde. N-Acetylornithine + 2-Oxoglutarate <=> N-Acetyl-L-glutamate 5-semialdehyde + L-Glutamate (R02283, EC 2.6.1.11). Catalysed by acetylornithine/N-succinyldiaminopimelate aminotransferase: Csac_2379.
  Prunasin <=> Mandelonitrile. Prunasin + H2O <=> Mandelonitrile + D-Glucose (R02558, EC 3.2.1.21). Catalysed by beta-glucosidase: Csac_0586, Csac_1102; beta-glucosidase: Csac_1089.
  Prunasin <=> Amygdalin. Prunasin + D-Glucose <=> Amygdalin + H2O (R02985, EC 3.2.1.21). Catalysed by beta-glucosidase: Csac_0586, Csac_1102; beta-glucosidase: Csac_1089.
  5-Phosphoribosylamine <=> 5'-Phosphoribosylglycinamide. ATP + 5-Phosphoribosylamine + Glycine <=> ADP + Orthophosphate + 5'-Phosphoribosylglycinamide (R04144, EC 6.3.4.13). Catalysed by phosphoribosylamine---glycine ligase: Csac_1991.
  5'-Phosphoribosylglycinamide <=> 5'-Phosphoribosyl-N-formylglycinamide. 10-Formyltetrahydrofolate + 5'-Phosphoribosylglycinamide <=> Tetrahydrofolate + 5'-Phosphoribosyl-N-formylglycinamide (R04325, EC 2.1.2.2). Catalysed by phosphoribosylglycinamide formyltransferase 1: Csac_1993.
  5'-Phosphoribosyl-N-formylglycinamide <=> 2-(Formamido)-N1-(5'-phosphoribosyl)acetamidine. ATP + 5'-Phosphoribosyl-N-formylglycinamide + L-Glutamine + H2O <=> ADP + Orthophosphate + 2-(Formamido)-N1-(5'-phosphoribosyl)acetamidine + L-Glutamate (R04463, EC 6.3.5.3). Catalysed by phosphoribosylformylglycinamidine synthase subunit PurS: Csac_1998; phosphoribosylformylglycinamidine synthase subunit PurQ / glutaminase: Csac_1997; phosphoribosylformylglycinamidine synthase subunit PurL: Csac_1996.
  2-(Formamido)-N1-(5'-phosphoribosyl)acetamidine <=> Aminoimidazole ribotide. ATP + 2-(Formamido)-N1-(5'-phosphoribosyl)acetamidine <=> ADP + Orthophosphate + Aminoimidazole ribotide (R04208, EC 6.3.3.1). Catalysed by phosphoribosylformylglycinamidine cyclo-ligase: Csac_1994.
  Aminoimidazole ribotide <=> 5-Carboxyamino-1-(5-phospho-D-ribosyl)imidazole. ATP + Aminoimidazole ribotide + HCO3- <=> ADP + Orthophosphate + 5-Carboxyamino-1-(5-phospho-D-ribosyl)imidazole (R07404, EC 6.3.4.18). Catalysed by 5-(carboxyamino)imidazole ribonucleotide synthase: Csac_1629.
  5-Carboxyamino-1-(5-phospho-D-ribosyl)imidazole <=> 1-(5-Phospho-D-ribosyl)-5-amino-4-imidazolecarboxylate (R07405, EC 5.4.99.18). Catalysed by 5-(carboxyamino)imidazole ribonucleotide mutase: Csac_1630.
  1-(5-Phospho-D-ribosyl)-5-amino-4-imidazolecarboxylate <=> 1-(5'-Phosphoribosyl)-5-amino-4-(N-succinocarboxamide)-imidazole. ATP + 1-(5-Phospho-D-ribosyl)-5-amino-4-imidazolecarboxylate + L-Aspartate <=> ADP + Orthophosphate + 1-(5'-Phosphoribosyl)-5-amino-4-(N-succinocarboxamide)-imidazole (R04591, EC 6.3.2.6). Catalysed by phosphoribosylaminoimidazole-succinocarboxamide synthase: Csac_1999.
  1-(5'-Phosphoribosyl)-5-amino-4-(N-succinocarboxamide)-imidazole <=> 1-(5'-Phosphoribosyl)-5-amino-4-imidazolecarboxamide. 1-(5'-Phosphoribosyl)-5-amino-4-(N-succinocarboxamide)-imidazole <=> Fumarate + 1-(5'-Phosphoribosyl)-5-amino-4-imidazolecarboxamide (R04559, EC 4.3.2.2). Catalysed by adenylosuccinate lyase: Csac_1579.
  1-(5'-Phosphoribosyl)-5-amino-4-imidazolecarboxamide <=> 1-(5'-Phosphoribosyl)-5-formamido-4-imidazolecarboxamide. 10-Formyltetrahydrofolate + 1-(5'-Phosphoribosyl)-5-amino-4-imidazolecarboxamide <=> Tetrahydrofolate + 1-(5'-Phosphoribosyl)-5-formamido-4-imidazolecarboxamide (R04560, EC 2.1.2.3). Catalysed by phosphoribosylaminoimidazolecarboxamide formyltransferase / IMP cyclohydrolase: Csac_1992.
  UDP-glucose <=> D-Glucose 1-phosphate. UTP + D-Glucose 1-phosphate <=> Diphosphate + UDP-glucose (R00289, EC 2.7.7.9). Catalysed by UTP--glucose-1-phosphate uridylyltransferase: Csac_1600.
  D-Fructose <=> D-Fructose 6-phosphate. ATP + D-Fructose <=> ADP + D-Fructose 6-phosphate (R00760, EC 2.7.1.4). Catalysed by fructokinase: Csac_1312.
  (S)-3-Methyl-2-oxopentanoic acid + Enzyme N6-(lipoyl)lysine <=> [Dihydrolipoyllysine-residue (2-methylpropanoyl)transferase] S-(2-methylbutanoyl)dihydrolipoyllysine + CO2 (R04225, EC 1.2.4.4). Catalysed by 2-oxoisovalerate dehydrogenase E1 component: Csac_0874.
  Enzyme N6-(dihydrolipoyl)lysine + NAD+ <=> Enzyme N6-(lipoyl)lysine + NADH + H+ (R07618, EC 1.8.1.4). Catalysed by dihydrolipoyl dehydrogenase: Csac_0873.

Other genes on the map
  Csac_1955: pyruvate, phosphate dikinase [K01006; EC 2.7.9.1]
  Csac_1602: fatty acid/phospholipid synthesis protein PlsX [K03621; EC 2.3.1.274]

Modules complete in this genome
  Lysine biosynthesis, DAP aminotransferase pathway, aspartate => lysine (M00527)
  Valine/isoleucine biosynthesis, pyruvate => valine / 2-oxobutanoate => isoleucine (M00019)
  Cysteine biosynthesis, serine => cysteine (M00021)
  Tryptophan biosynthesis, chorismate => tryptophan (M00023)
  Histidine biosynthesis, PRPP => histidine (M00026)
  Threonine biosynthesis, aspartate => homoserine => threonine (M00018)
  Leucine biosynthesis, 2-oxoisovalerate => 2-oxoisocaproate (M00432)

Related pathways
  Glycolysis / Gluconeogenesis; Citrate cycle (TCA cycle); Pentose phosphate pathway; Ascorbate and aldarate metabolism; Arginine biosynthesis; Purine metabolism; Alanine, aspartate and glutamate metabolism; Glycine, serine and threonine metabolism; Monobactam biosynthesis; Cysteine and methionine metabolism; Valine, leucine and isoleucine degradation; Valine, leucine and isoleucine biosynthesis; Lysine biosynthesis; Carbapenem biosynthesis; Histidine metabolism; Tryptophan metabolism; Phenylalanine, tyrosine and tryptophan biosynthesis; Novobiocin biosynthesis; Cyanoamino acid metabolism; Starch and sucrose metabolism; Streptomycin biosynthesis; Glycerophospholipid metabolism; Glyoxylate and dicarboxylate metabolism; Butanoate metabolism; Riboflavin metabolism; Pantothenate and CoA biosynthesis; Porphyrin metabolism; Terpenoid backbone biosynthesis; Biosynthesis of various plant secondary metabolites
